rc_C_griseus (natJimenez/eukaryo_methods): Cysteine and methionine metabolism
Organism: an organism or community that the file does not name
28 reactions and 48 genes.
The model file names no subsystems; reactions are grouped by the subsystem or pathway that their identifiers have in BiGG, VMH, KEGG or MetaCyc, so a group may be only a fragment of its pathway.

1. L-cysteine desulfhydrase;L-cysteine desulfidase, EC 4.4.1.1, 4.4.1.28
   L-cysteine + H2O -> ammonium + hydrogen sulfide + pyruvate  (system)
   Genes: EGW14165.1 or EGW08750.1 or EGW06584.1

2. L-cystathionine L-homocysteine-lyase (deaminating; pyruvate-forming), EC 4.4.1.13
   L-cystathionine + H2O <-> ammonia + L-homocysteine + pyruvate  (system)
   Genes: EGW14165.1 or EGW08750.1

3. methionine synthase;cob(I)alamin-dependent methionine synthase, EC 2.1.1.13
   5-METHYL-THF-GLU-N + L-homocysteine -> L-methionine + THF-GLU-N  (system)
   Genes: EGW01906.1

4. methionine adenosyltransferase;S-adenosylmethionine synthase;S-adenosylmethionine synthetase, EC 2.5.1.6
   ATP + L-methionine + H2O -> diphosphate + phosphate + S-adenosyl-L-methionine  (system)
   Genes: EGV93195.1 or EGV95145.1 or EGV97648.1

5. 1-aminocyclopropane-1-carboxylate synthase, EC 4.4.1.14
   S-adenosyl-L-methionine -> S-methyl-5'-thioadenosine + 1-aminocyclopropane-1-carboxylate + H+  (system)
   Genes: EGW13115.1

6. 5'-methylthioadenosine phosphorylase;S-methyl-5'-thioadenosine phosphorylase, EC 2.4.2.28
   S-methyl-5'-thioadenosine + phosphate -> adenine + S-methyl-5-thio-alpha-D-ribose 1-phosphate  (system)
   Genes: EGV95215.1 or EGW01216.1

7. methylthioribose-1-phosphate isomerase;5-methylthioribose-1-phosphate isomerase, EC 5.3.1.23
   S-methyl-5-thio-alpha-D-ribose 1-phosphate -> 5-(methylsulfanyl)-ribulose 1-phosphate  (system)
   Genes: EGW00630.1

8. 5-methylthioribulose-1-phosphate dehydratase, EC 4.2.1.109
   5-(methylsulfanyl)-ribulose 1-phosphate -> 5-(methylsulfanyl)-2,3-dioxopentyl 1-phosphate + H2O  (system)
   Genes: EGV94207.1

9. 2,3-diketo-5-methylthiopentyl-1-phosphate enolase;2,3-diketo-5-methylthio-1-phosphopentane enolase, EC 5.3.2.5
   5-(methylsulfanyl)-2,3-dioxopentyl 1-phosphate -> 2-hydroxy-5-(methylsulfanyl)-3-oxopent-1-enyl 1-phosphate + H+  (system)
   Genes: EGW05949.1

10. 2-hydroxy-3-keto-5-methylthio-phosphopentene phosphatase;2-hydroxy-3-keto-5-methylthiopentenyl-1- phosphate phosphatase, EC 3.1.3.87
   2-hydroxy-5-(methylsulfanyl)-3-oxopent-1-enyl 1-phosphate + H2O -> 1,2-dihydroxy-5-(methylsulfanyl)pent-1-en-3-one + phosphate  (system)
   Genes: EGW05949.1

11. acireductone dioxygenase [nickel(II)-requiring];1,2-dihydroxy-5-(methylthio)pent-1-en-3-one:oxygen oxidoreductase (formate- and CO-forming), EC 1.13.11.53
   1,2-dihydroxy-5-(methylsulfanyl)pent-1-en-3-one + oxygen -> carbon monoxide + 3-(methylsulfanyl)propanoate + formate + H+  (system)
   Genes: EGV98785.1 or EGW10649.1

12. 1,2-dihydroxy-5-(methylthio)pent-1-en-3-one:oxygen oxidoreductase (formate-forming);acireductone dioxygenase [iron(II)-requiring], EC 1.13.11.54
   1,2-dihydroxy-5-(methylsulfanyl)pent-1-en-3-one + oxygen -> 4-(methylsulfanyl)-2-oxobutanoate + formate + H+  (system)
   Genes: EGV98785.1 or EGW10649.1

13. L-Methionine:oxygen oxidoreductase (deaminating), EC 1.4.3.2
   L-methionine + oxygen + H2O <-> ammonia + 4-(methylsulfanyl)-2-oxobutanoate + hydrogen peroxide  (system)
   Genes: EGW08146.1 or EGW15000.1 or EGW13431.1

14. R07396, EC 2.6.1.5, 2.6.1.57
   4-(methylsulfanyl)-2-oxobutanoate + L-glutamate <-> 2-oxoglutarate + L-methionine  (system)
   Genes: EGW04128.1

15. cysteine aminotransferase;cysteine transaminase, EC 2.6.1.3
   2-oxoglutarate + L-cysteine <-> 3-mercaptopyruvate + L-glutamate  (system)
   Genes: EGV94637.1 or EGV99305.1

16. L-cysteine:2-oxoglutarate aminotransferase, EC 2.6.1.1
   2-oxoglutarate + L-cysteine <-> 3-mercaptopyruvate + Glutamate  (system)
   Genes: EGW01755.1 or EGV99305.1 or EGV94637.1

17. 3-Mercaptolactate:NAD+ oxidoreductase, EC 1.1.1.27
   3-Mercaptolactate + NAD+ <-> 3-mercaptopyruvate + NADH + H+  (system)
   Genes: EGW00382.1 or EGW00567.1 or EGV91814.1 or EGW00383.1 or EGW03761.1 or EGW00384.1

18. 3-mercaptopyruvate:sulfide sulfurtransferase, EC 2.8.1.2
   3-mercaptopyruvate + Thioredoxin <-> Thioredoxin disulfide + hydrogen sulfide + pyruvate  (system)
   Genes: EGW12740.1 or EGW12741.1

19. cysteine sulfinate transaminase;3-sulfinoalanine aminotransferase
   2-oxoglutarate + 3-sulfino-L-alanine <-> 3-sulfinopyruvate + L-glutamate  (system)
   Genes: EGV94637.1 or EGV99305.1

20. cysteate aminotransferase;L-cysteate aminotransferase, EC 2.6.1.1
   2-oxoglutarate + L-cysteate <-> 3-sulfopyruvate + L-glutamate  (system)
   Genes: EGW01755.1 or EGV99305.1 or EGV94637.1

21. (R)-sulfolactate dehydrogenase;(2R)-3-sulfolactate dehydrogenase, EC 1.1.1.337
   (2R)-3-sulfolactate + NAD+ <-> 3-sulfopyruvate + NADH + H+  (system)
   Genes: EGW00358.1 or EGW01835.1
   Evidence: PMID 10850983, 11451450, 15758220

22. acireductone synthase, EC 3.1.3.77
   5-(methylsulfanyl)-2,3-dioxopentyl 1-phosphate + H2O -> 1,2-dihydroxy-5-(methylsulfanyl)pent-1-en-3-one + H+ + phosphate  (system)
   Genes: EGW05949.1

23. spermidine synthase, EC 2.5.1.16
   putrescine + S-adenosyl 3-(methylsulfanyl)propylamine <-> S-methyl-5'-thioadenosine + H+ + spermidine  (system)
   Genes: EGW12892.1 or EGW14640.1

24. spermine synthase, EC 2.5.1.22
   S-adenosyl 3-(methylsulfanyl)propylamine + spermidine -> S-methyl-5'-thioadenosine + H+ + spermine  (system)
   Genes: EGV96932.1 or EGV97738.1 or EGV98786.1 or EGW13703.1

25. adenosylmethionine decarboxylase;S-adenosylmethionine decarboxylase, EC 4.1.1.50
   H+ + S-adenosyl-L-methionine -> CO2 + S-adenosyl 3-(methylsulfanyl)propylamine  (system)
   Genes: EGW10131.1 or EGV96571.1

26. S-adenosyl-L-methionine:DNA (cytosine-5-)-methyltransferase, EC 2.1.1.37
   DNA cytosine + S-adenosyl-L-methionine <-> S-adenosyl-L-homocysteine + 5-Methylcytosine in DNA  (system)
   Genes: EGV96210.1 or EGW00274.1 or EGW00272.1 or EGV95834.1

27. S-adenosylhomocysteine hydrolase;adenosylhomocysteinase, EC 3.3.1.1
   S-adenosyl-L-homocysteine + H2O -> adenosine + L-homocysteine  (system)
   Genes: EGV97143.1 or EGV98183.1 or EGW02756.1 or EGW06543.1

28. L-cystine beta-lyase, EC 4.4.1.35
   L-cystine + H2O -> ammonium + pyruvate + S-sulfanyl-L-cysteine  (system)
   Genes: EGW14165.1 or EGW08750.1 or EGW06584.1

Genes: EGV97143.1, EGV98183.1, EGW02756.1, EGW06543.1, EGV98785.1, EGW10649.1, EGV94637.1, EGV99305.1, EGW13115.1, EGW05949.1, EGW00630.1, EGW01906.1, EGV96932.1, EGV97738.1, EGV98786.1, EGW13703.1, EGV95215.1, EGW01216.1, EGV93195.1, EGV95145.1, EGV97648.1, EGW12892.1, EGW14640.1, EGW10131.1, EGV96571.1, EGW14165.1, EGW08750.1, EGW06584.1, EGW01755.1, EGW00358.1, EGW01835.1, EGV94207.1, EGW08146.1, EGW15000.1, EGW13431.1, EGW00382.1, EGW00567.1, EGV91814.1, EGW00383.1, EGW03761.1, EGW00384.1, EGW12740.1, EGW12741.1, EGV96210.1, EGW00274.1, EGW00272.1, EGV95834.1, EGW04128.1